Pathway: Purine metabolism - Borreliella burgdorferi B31
KEGG pathway bbu00230
Organism: Borreliella burgdorferi B31 (Prokaryotes > Bacteria > Spirochaetota > Borreliella)
The steps and any description are KEGG's general ones. This genome's genes are matched to them by orthology.
Class: Metabolism > Nucleotide metabolism

Guanine ribonucleotide biosynthesis, IMP => GDP,GTP (module M00050, partly present)
1. IMP => Xanthosine 5'-phosphate. IMP + NAD+ + H2O <=> Xanthosine 5'-phosphate + NADH + H+ (R01130, EC 1.1.1.205). Catalysed by IMP dehydrogenase: guaB (BB_B17).
2. Xanthosine 5'-phosphate => GMP. ATP + Xanthosine 5'-phosphate + Ammonia <=> AMP + Diphosphate + GMP (R01230, EC 6.3.5.2). Catalysed by GMP synthase (glutamine-hydrolysing): guaA (BB_B18). Alternatively: ATP + Xanthosine 5'-phosphate + L-Glutamine + H2O <=> AMP + Diphosphate + GMP + L-Glutamate (R01231, EC 6.3.5.2). Catalysed by GMP synthase (glutamine-hydrolysing): guaA.
3. GMP <=> GDP. Reaction R00332. No gene is listed for this step.
4. GDP <=> GTP. ATP + GDP <=> ADP + GTP (R00330, EC 2.7.4.6). Catalysed by nucleoside-diphosphate kinase: BB_0463.

Adenine ribonucleotide biosynthesis, IMP => ADP,ATP (module M00049, partly present)
1. IMP => N6-(1,2-Dicarboxyethyl)-AMP. Reaction R01135. No gene is listed for this step.
2. N6-(1,2-Dicarboxyethyl)-AMP => AMP. Reaction R01083. No gene is listed for this step.
3. AMP <=> ADP. ATP + AMP <=> 2 ADP (R00127, EC 2.7.4.3). Catalysed by adenylate kinase: BB_0417.
4. ADP <=> ATP. ATP + NDP <=> ADP + Nucleoside triphosphate (R00331, EC 2.7.4.6). Catalysed by nucleoside-diphosphate kinase: BB_0463.

Further reactions
* Adenosine => Inosine. Adenosine + H2O <=> Inosine + Ammonia (R01560, EC 3.5.4.4). Catalysed by purine-nucleoside/S-methyl-5'-thioadenosine phosphorylase / adenosine deaminase: BB_0467.
* Inosine <=> Hypoxanthine. Inosine + Orthophosphate <=> Hypoxanthine + alpha-D-Ribose 1-phosphate (R01863, EC 2.4.2.1). Catalysed by purine-nucleoside/S-methyl-5'-thioadenosine phosphorylase / adenosine deaminase: BB_0467.
* Guanosine <=> Guanine. Guanosine + Orthophosphate <=> Guanine + alpha-D-Ribose 1-phosphate (R02147, EC 2.4.2.1). Catalysed by purine-nucleoside/S-methyl-5'-thioadenosine phosphorylase / adenosine deaminase: BB_0467.
* D-Ribose 5-phosphate => 5-Phospho-alpha-D-ribose 1-diphosphate. ATP + D-Ribose 5-phosphate <=> AMP + 5-Phospho-alpha-D-ribose 1-diphosphate (R01049, EC 2.7.6.1). Catalysed by ribose-phosphate pyrophosphokinase: BB_0544.
* 1-(5'-Phosphoribosyl)-5-amino-4-imidazolecarboxamide <=> 5-Amino-4-imidazolecarboxyamide. 1-(5'-Phosphoribosyl)-5-amino-4-imidazolecarboxamide + Diphosphate <=> 5-Amino-4-imidazolecarboxyamide + 5-Phospho-alpha-D-ribose 1-diphosphate (R04378, EC 2.4.2.7). Catalysed by adenine phosphoribosyltransferase: apt (BB_0777).
* Adenine => Hypoxanthine. Adenine + H2O <=> Hypoxanthine + Ammonia (R01244, EC 3.5.4.2). Catalysed by adenine deaminase: adeC (BB_K17).
* dAMP <=> dADP. ATP + dAMP <=> ADP + dADP (R01547, EC 2.7.4.3). Catalysed by adenylate kinase: BB_0417.
* dADP <=> dATP. ATP + dADP <=> ADP + dATP (R01137, EC 2.7.4.6). Catalysed by nucleoside-diphosphate kinase: BB_0463.
* AMP <=> Adenine. AMP + Diphosphate <=> Adenine + 5-Phospho-alpha-D-ribose 1-diphosphate (R00190, EC 2.4.2.7). Catalysed by adenine phosphoribosyltransferase: apt.
* Adenosine <=> Adenine. Adenosine + Orthophosphate <=> Adenine + alpha-D-Ribose 1-phosphate (R01561, EC 2.4.2.1). Catalysed by purine-nucleoside/S-methyl-5'-thioadenosine phosphorylase / adenosine deaminase: BB_0467.
* dGDP <=> dGTP. ATP + dGDP <=> ADP + dGTP (R01857, EC 2.7.4.6). Catalysed by nucleoside-diphosphate kinase: BB_0463.
* dGTP => dGMP. dGTP + H2O <=> dGMP + Diphosphate (R01855, EC 3.6.1.-). Catalysed by XTP/dITP diphosphohydrolase: rdgB (BB_0247).
* dZDP => dZTP. dZDP + ATP <=> dZTP + ADP (R12853, EC 2.7.4.6). Catalysed by nucleoside-diphosphate kinase: BB_0463.
* GTP => Guanosine 3'-diphosphate 5'-triphosphate. ATP + GTP <=> AMP + Guanosine 3'-diphosphate 5'-triphosphate (R00429, EC 2.7.6.5). Catalysed by GTP diphosphokinase / guanosine-3',5'-bis(diphosphate) 3'-diphosphatase: BB_0198.
* Guanosine 3',5'-bis(diphosphate) <=> GDP. Guanosine 3',5'-bis(diphosphate) + H2O <=> GDP + Diphosphate (R00336, EC 3.1.7.2). Catalysed by GTP diphosphokinase / guanosine-3',5'-bis(diphosphate) 3'-diphosphatase: BB_0198.
* IDP <=> ITP. ATP + IDP <=> ADP + ITP (R00722, EC 2.7.4.6). Catalysed by nucleoside-diphosphate kinase: BB_0463.
* ITP => IMP. ITP + H2O <=> IMP + Diphosphate (R00720, EC 3.6.1.66). Catalysed by XTP/dITP diphosphohydrolase: rdgB.
* XTP => Xanthosine 5'-phosphate. XTP + H2O <=> Xanthosine 5'-phosphate + Diphosphate (R02720, EC 3.6.1.66). Catalysed by XTP/dITP diphosphohydrolase: rdgB.
* dIDP <=> dITP. ATP + dIDP <=> ADP + dITP (R03530, EC 2.7.4.6). Catalysed by nucleoside-diphosphate kinase: BB_0463.
* dITP => 2'-Deoxyinosine 5'-phosphate. dITP + H2O <=> 2'-Deoxyinosine 5'-phosphate + Diphosphate (R03531, EC 3.6.1.66). Catalysed by XTP/dITP diphosphohydrolase: rdgB.
* 2',3'-Cyclic AMP => 3'-AMP. 2',3'-Cyclic AMP + H2O <=> 3'-AMP (R03537, EC 3.1.4.16). Catalysed by 2',3'-cyclic-nucleotide 2'-phosphodiesterase: BB_0505.
* 2',3'-Cyclic GMP => Guanosine 3'-phosphate. 2',3'-Cyclic GMP + H2O <=> Guanosine 3'-phosphate (R05135, EC 3.1.4.16). Catalysed by 2',3'-cyclic-nucleotide 2'-phosphodiesterase: BB_0505.

Modules complete in this genome
* PRPP biosynthesis, ribose-5P => PRPP (M00005)
